Transport, Outer Membrane Porin in an organism or community that the file does not name
Subsystem of ModelinRefCondition_met_L_c (bgoli/cbmpy-dev), a genome-scale metabolic model of an organism or community that the file does not name. It holds 44 reactions.
The model file names no subsystems; reactions are grouped by the subsystem or pathway that their identifiers have in BiGG, VMH, KEGG or MetaCyc, so a group may be only a fragment of its pathway.

- Calcium [extracellular space] <=> Calcium [periplasm]. calcium (Ca+2) transport via diffusion (extracellular to periplasm) (EC 3.6.3.8), no gene assigned.
- L-Glutamate [extracellular space] <=> L-Glutamate [periplasm]. L-glutamate transport via diffusion (extracellular to periplasm), no gene assigned.
- Glycine [extracellular space] <=> Glycine [periplasm]. Glycine transport via diffusion (extracellular to periplasm), no gene assigned.
- L-Glutamine [extracellular space] <=> L-Glutamine [periplasm]. L-glutamine transport via diffusion (extracellular to periplasm), no gene assigned.
- Fe2+ [extracellular space] <=> Fe2+ [periplasm]. iron (II) transport via diffusion (extracellular to periplasm), no gene assigned.
- Molybdate [extracellular space] <=> Molybdate [periplasm]. molybdate transport via diffusion (extracellular to periplasm), no gene assigned.
- H2O [extracellular space] <=> H2O [periplasm]. H2O transport via diffusion (extracellular to periplasm), no gene assigned.
- H+ [extracellular space] <=> H+ [periplasm]. proton transport via diffusion (extracellular to periplasm), no gene assigned.
- L-Malate [extracellular space] <=> L-Malate [periplasm]. Malate transport via diffusion (extracellular to periplasm), no gene assigned.
- Pyruvate [extracellular space] <=> Pyruvate [periplasm]. pyruvate transport via diffusion (extracellular to periplasm), no gene assigned.
- 2-Oxoglutarate [extracellular space] <=> 2-Oxoglutarate [periplasm]. alpha-ketoglutarate transport via diffusion (extracellular to periplasm), no gene assigned.
- H2 [extracellular space] <=> H2 [periplasm]. hydrogen transport, no gene assigned.
- Sucrose [extracellular space] <=> Sucrose [periplasm]. sucrose transport transport via diffusion (extracellular to periplasm), no gene assigned.
- D-Glucose [extracellular space] <=> D-Glucose [periplasm]. glucose transport via diffusion (extracellular to periplasm), no gene assigned.
- L-Leucine [extracellular space] <=> L-Leucine [periplasm]. L-leucine transport via diffusion (extracellular to periplasm), no gene assigned.
- Cu2+ [extracellular space] <=> Cu2+ [periplasm]. copper (Cu+2) transport via diffusion (extracellular to periplasm), no gene assigned.
- L-Alanine [extracellular space] <=> L-Alanine [periplasm]. L-alanine transport via diffusion (extracellular to periplasm), no gene assigned.
- Ammonium [extracellular space] <=> Ammonium [periplasm]. ammonia transport via diffusion (extracellular to periplasm), no gene assigned.
- L-Arginine [extracellular space] <=> L-Arginine [periplasm]. L-arginine transport via diffusion (extracellular to periplasm), no gene assigned.
- Sulfate [extracellular space] <=> Sulfate [periplasm]. sulfate transport via diffusion (extracellular to periplasm), no gene assigned.
- Spermidine [extracellular space] <=> Spermidine [periplasm]. spermidine transport via diffusion (extracellular to periplasm), no gene assigned.
- L-Proline [extracellular space] <=> L-Proline [periplasm]. L-proline transport via diffusion (extracellular to periplasm), no gene assigned.
- Putrescine [extracellular space] <=> Putrescine [periplasm]. putrescine transport via diffusion (extracellular to periplasm), no gene assigned.
- Ethanol [extracellular space] <=> Ethanol [periplasm]. Ethanol transport via diffusion (extracellular to periplasm), no gene assigned.
- L-Histidine [extracellular space] <=> L-Histidine [periplasm]. L-histidine transport via diffusion (extracellular to periplasm), no gene assigned.
- O2 [extracellular space] <=> O2 [periplasm]. oxygen transport via diffusion (extracellular to periplasm), no gene assigned.
- Fe3+ [extracellular space] <=> Fe3+ [periplasm]. iron (III) transport via diffusion (extracellular to periplasm), no gene assigned.
- Acetate [extracellular space] <=> Acetate [periplasm]. acetate transport via diffusion (extracellular to periplasm), no gene assigned.
- Mn2+ [extracellular space] <=> Mn2+ [periplasm]. Manganese (Mn+2) transport via diffusion (extracellular to periplasm), no gene assigned.
- Sodium [extracellular space] <=> Sodium [periplasm]. sodium transport via diffusion (extracellular to periplasm), no gene assigned.
- L-Lysine [extracellular space] <=> L-Lysine [periplasm]. L-lysine transport via diffusion (extracellular to periplasm), no gene assigned.
- Urea [extracellular space] <=> Urea [periplasm]. Urea transport via diffusion (extracellular to periplasm), no gene assigned.
- Nitrate [extracellular space] <=> Nitrate [periplasm]. nitrate transport via diffusion (extracellular to periplasm), no gene assigned.
- Fumarate [extracellular space] <=> Fumarate [periplasm]. fumarate transport via diffusion (extracellular to periplasm), no gene assigned.
- D-Fructose [extracellular space] <=> D-Fructose [periplasm]. D-fructose transport via diffusion (extracellular to periplasm), no gene assigned.
- Co2+ [extracellular space] <=> Co2+ [periplasm]. cobalt (Co+2) transport via diffusion (extracellular to periplasm), no gene assigned.
- Succinate [extracellular space] <=> Succinate [periplasm]. succinate transport via diffusion (extracellular to periplasm), no gene assigned.
- Cyanate [extracellular space] <=> Cyanate [periplasm]. Cyanate transport via diffusion (extracellular to periplasm), no gene assigned.
- Phosphate [extracellular space] <=> Phosphate [periplasm]. phosphate transport via diffusion (extracellular to periplasm), no gene assigned.
- Citrate [extracellular space] <=> Citrate [periplasm]. citrate transport via diffusion (extracellular to periplasm), no gene assigned.
- L-Serine [extracellular space] <=> L-Serine [periplasm]. L-serine transport via diffusion (extracellular to periplasm), no gene assigned.
- CO2 [extracellular space] <=> CO2 [periplasm]. CO2 transport via diffusion (extracellular to periplasm), no gene assigned.
- Zinc [extracellular space] <=> Zinc [periplasm]. zinc (Zn+2) transport via diffusion (extracellular to periplasm), no gene assigned.
- magnesium [extracellular space] <=> magnesium [periplasm]. magnesium (Mg+2) transport via diffusion (extracellular to periplasm), no gene assigned.